Porphyrin and chlorophyll metabolism in Gardnerella vaginalis ATCC 14019
Subsystem of 525284.18 (emmamglass/Gardnerella_Pangenome), a genome-scale metabolic model of Gardnerella vaginalis ATCC 14019. It holds 12 reactions and 13 genes.
The model file names no subsystems; reactions are grouped by the subsystem or pathway that their identifiers have in BiGG, VMH, KEGG or MetaCyc, so a group may be only a fragment of its pathway.
Identifiers like ssan:NX02_18490 are KEGG genes, often of other species, which seem to stand in for this genome's matching genes.

1. Magnesium-protoporphyrin IX chelatase (rxn38539_c), EC 6.6.1.1
   Mg + Protoporphyrin + H2O + ATP <=> Mg-protoporphyrin IX + ADP + Phosphate + 3 H+  (cytosol)
   Genes: ssan:NX02_18490 or mka:MK0192

2. Coproporphyrinogen-Iii:S-Adenosyl-L-Methionine Oxidoreductase(Decarboxylating) (rxn32318_c), EC 1.3.98.3, 1.3.99.22
   CoproporphyrinogenIII + 2 S-Adenosyl-L-methionine <=> 2 L-Methionine + ProtoporphyrinogenIX + 2 5'-Deoxyadenosine + 2 CO2  (cytosol)
   Genes: dfo:Dform_00671 or atm:ANT_15750

3. 3-vinylbacteriochlorophyllide-a:ferredoxin oxidoreductase (rxn15923_c)
   Chlorophyllide + Reducedferredoxin + 2 H+ <=> 2-deacetyl-2-vinyl bacteriochlorophyllide a + Oxidizedferredoxin  (cytosol)
   Genes: paa:Paes_1535

4. 3-hydroxyethylbacteriochlorophyllide-a:ferredoxin oxidoreductase (rxn15930_c)
   2-devinyl-2-hydroxyethylchlorophyllide a + 2 H+ + Reducedferredoxin <=> 3-Hydroxyethylbacteriochlorophyllide a + Oxidizedferredoxin  (cytosol)
   Genes: paa:Paes_1535

5. Anaerobic Cobalt Chelatase (rxn37661_c), EC 4.99.1.3
   Co2+ + Sirohydrochlorin <=> Cobalt-precorrin 2 + 2 H+  (cytosol)
   Genes: kal:KALB_1452

6. adenosylcobyric acid synthase (glutamine-hydrolysing) (rxn03540_c), EC 6.3.5.10
   Adenosyl cobyrinate diamide + 4 H2O + 4 ATP + 4 L-Glutamine <=> Adenosylcobyric acid + 4 ADP + 4 Phosphate + 4 L-Glutamate + 4 H+  (cytosol)
   Genes: fpra:CG447_11875

7. Glutamate--Trna Ligase (rxn32256_c), EC 6.1.1.17, 6.1.1.24
   tRNA-Glu + ATP + L-Glutamate <=> L-Glutamyl-tRNA-Glu + PPi + AMP + H+  (cytosol)
   Genes: bast:BAST_1520 or gvg:HMPREF0421_21307

8. S-Adenosyl-L-Methionine:Cobalt-Precorrin-5B (C1)-Methyltransferase (rxn07587_c), EC 2.1.1.195
   Cobalt-precorrin 5B + S-Adenosyl-L-methionine <=> Cobalt-precorrin 6 + S-Adenosyl-homocysteine + H+  (cytosol)
   Genes: fpra:CG447_11805 or pth:PTH_0951

9. rxn11665 (rxn11665_c)
   Mg-Protoporphyrin IX 13-monomethyl ester + H2O + A <=> 13(1)-Hydroxy-Mg-protoporphyrin IX 13-monomethyl ester + AH2  (cytosol)
   Genes: cyj:Cyan7822_3999

10. rxn11666 (rxn11666_c)
   13(1)-Hydroxy-Mg-protoporphyrin IX 13-monomethyl ester + A <=> 13(1)-Oxo-Mg-protoporphyrin IX 13-monomethyl ester + AH2  (cytosol)
   Genes: cyj:Cyan7822_3999

11. rxn11667 (rxn11667_c)
   13(1)-Oxo-Mg-protoporphyrin IX 13-monomethyl ester + A <=> Divinylprotochlorophyllide + AH2  (cytosol)
   Genes: cyj:Cyan7822_3999

12. (S)-4-Amino-5-oxopentanoate 4,5-aminomutase (rxn38136_c), EC 5.4.3.8
   L-Glutamate1-semialdehyde <=> 5-Aminolevulinate  (cytosol)
   Genes: ckp:ckrop_1905